Peptidoglycan biosynthesis in [Bacillus] selenitireducens MLS10
Subsystem of KBase model GCF_000093085.1, a genome-scale metabolic model of [Bacillus] selenitireducens MLS10. It holds 7 reactions and 4 genes.
The model file names no subsystems; reactions are grouped by the subsystem or pathway that their identifiers have in BiGG, VMH, KEGG or MetaCyc, so a group may be only a fragment of its pathway.

1. Undecaprenyl-diphosphate phosphohydrolase (rxn03901_c0), EC 3.6.1.27
   H2O + Bactoprenyl diphosphate -> Phosphate + 2 H+ + Undecaprenylphosphate  (cytosol)
   Genes: BSEL_RS11225

2. UDPMurAc(oyl-L-Ala-D-gamma-Glu-L-Lys-D-Ala-D-Ala):undecaprenyl-phosphate phospho-N-acetylmuramoyl-pentapeptide-transferase (rxn03903_c0), EC 2.7.8.13
   Undecaprenylphosphate + UDPMurAc(oyl-L-Ala-D-gamma-Glu-L-Lys-D-Ala-D-Ala) <-> UMP + MurAc(oyl-L-Ala-D-gamma-Glu-L-Lys-D-Ala-D-Ala)-diphospho- undecaprenol  (cytosol)
   Genes: BSEL_RS08480

3. UDP-N-acetylmuramoyl-L-alanyl-gamma-D-glutamyl-meso-2,6-diaminopimeloyl-D-alanyl-D-alanine:undecaprenyl-phosphate phospho-N-acetylmuramoyl-pentapeptide-transferase (rxn03904_c0), EC 2.7.8.13
   Undecaprenylphosphate + UDP-N-acetylmuramoyl-L-alanyl-D-glutamyl-6-carboxy-L-lysyl-D-alanyl- D-alanine <-> UMP + Undecaprenyl-diphospho-N-acetylmuramoyl-L-alanyl-D-glutamyl-meso-2-6-diaminopimeloyl-D-alanyl-D-alanine  (cytosol)
   Genes: BSEL_RS08480

4. UDP-N-acetyl-D-glucosamine:undecaprenyl-diphospho-N-acetylmuramoyl-L-alanyl-gamma-D-glutamyl-meso-2,6-diaminopimeloyl-D-alanyl-D-alanine 4-beta-N-acetylglucosaminlytransferase (rxn03408_c0), EC 2.4.1.227
   UDP-N-acetylglucosamine + Undecaprenyl-diphospho-N-acetylmuramoyl-L-alanyl-D-glutamyl-meso-2-6-diaminopimeloyl-D-alanyl-D-alanine <-> UDP + Undecaprenyl-diphospho-N-acetylmuramoyl--N-acetylglucosamine-L-ala-D-glu-meso-2-6-diaminopimeloyl-D-ala-D-ala  (cytosol)
   Genes: BSEL_RS08490

5. Undecaprenyl-diphospho-N-acetylmuramoyl-(N-acetylglucosamine)- (rxn03409_c0), EC 6.3.1.2
   ATP + NH3 + Undecaprenyl-diphospho-N-acetylmuramoyl--N-acetylglucosamine-L-ala-D-glu-meso-2-6-diaminopimeloyl-D-ala-D-ala -> ADP + Phosphate + H+ + Undecaprenyl-diphospho-N-acetylmuramoyl-(N-acetylglucosamine)-L-alanyl-D-glutaminyl-meso-2,6-diaminopimeloyl-D-alanyl-D-alanine  (cytosol)
   Genes: BSEL_RS09385

6. UDP-N-acetyl-D-glucosamine:N-acetyl-alpha-D-muramyl(oyl-L-Ala-gamma-D-Glu-L-Lys-D-Ala-D-Ala)-diphosphoundecaprenol 4-beta-N-acetylglucosaminlytransferase (rxn03933_c0), EC 2.4.1.227
   UDP-N-acetylglucosamine + MurAc(oyl-L-Ala-D-gamma-Glu-L-Lys-D-Ala-D-Ala)-diphospho- undecaprenol <-> UDP + Undecaprenyl-diphospho-N-acetylmuramoyl-(N-acetylglucosamine)-L-alanyl-gamma-D-glutamyl-L-lysyl-D-alanyl-D-alanine  (cytosol)
   Genes: BSEL_RS08490

7. Undecaprenyl-diphospho-N-acetylmuramoyl-(N-acetylglucosamine)-L-alanyl-gamma-D-glutamyl-L-lysyl-D-alanyl-D-alanine:ammonia ligase (ADP-forming) (rxn03407_c0), EC 6.3.5.-
   ATP + NH3 + Undecaprenyl-diphospho-N-acetylmuramoyl-(N-acetylglucosamine)-L-alanyl-gamma-D-glutamyl-L-lysyl-D-alanyl-D-alanine -> ADP + Phosphate + H+ + Undecaprenyl-diphospho-N-acetylmuramoyl-(N-acetylglucosamine)-L-alanyl-D-isoglutaminyl-L-lysyl-D-alanyl-D-alanine  (cytosol)
   Genes: BSEL_RS09385

Genes: BSEL_RS08490, BSEL_RS08480, BSEL_RS09385, BSEL_RS11225